Path2Models BMID000000142734: Glycerolipid metabolism
Organism: alpha proteobacterium HIMB5
8 reactions and 7 genes.
The model assigns no subsystems; reactions are grouped by the KEGG pathway of their KEGG reaction, so a group may be only a fragment of its pathway. Arrows are two-way because the pipeline did not curate directions.

- H(+) + 3-phospho-D-glycerate + ADP <=> D-glycerate + ATP in the intracellular. ATP:(R)-glycerate 3-phosphotransferase (EC 2.7.1.31), encoded by HIMB5_00002310.
- a 1,2-diacylglycerol-3-phosphate + CoA <=> 1-acyl-sn-glycerol 3-phosphate + acyl-CoA in the intracellular. acyl-CoA:1-acyl-sn-glycerol-3-phosphate 2-O-acyltransferase (EC 2.3.1.51), encoded by HIMB5_00013050.
- CoA + 1-acyl-sn-glycerol 3-phosphate <=> acyl-CoA + sn-glycerol 3-phosphate(2-) in the intracellular. acyl-CoA:sn-glycerol-3-phosphate 1-O-acyltransferase (EC 2.3.1.15), encoded by HIMB5_00006940 or HIMB5_00007380.
- H(+) + sn-glycerol 3-phosphate(2-) + ADP <=> ATP + alditol in the intracellular. ATP:glycerol 3-phosphotransferase (EC 2.7.1.30), encoded by HIMB5_00009360.
- H2O + sn-glycerol 3-phosphate(2-) <=> alditol + phosphate in the intracellular. sn-glycerol-3-phosphate phosphohydrolase (EC 3.1.3.21), encoded by HIMB5_00009360.
- Diglucosyl-diacylglycerol + sn-glycerol 3-phosphate(2-) <=> Glycerophosphoglycoglycerolipid + 1,2-diacyl-sn-glycerol in the intracellular. Phosphatidylglycerol:membrane-derived-oligosaccharide-D-glucose glycerophosphotransferase (EC 2.7.8.20), encoded by HIMB5_00004110.
- H(+) + a 1,2-diacylglycerol-3-phosphate + ADP <=> ATP + 1,2-diacyl-sn-glycerol in the intracellular. ATP:1,2-diacylglycerol 3-phosphotransferase (EC 2.7.1.107), encoded by HIMB5_00006100.
- 1,2-diacyl-sn-glycerol + phosphate <=> a 1,2-diacylglycerol-3-phosphate + H2O in the intracellular. 1,2-diacyl-sn-glycerol 3-phosphate phosphohydrolase (EC 3.1.3.4, 3.1.3.81), encoded by HIMB5_00006100.

Genes: HIMB5_00002310, HIMB5_00013050, HIMB5_00006940, HIMB5_00007380, HIMB5_00009360, HIMB5_00004110, HIMB5_00006100